Cardiolipin Biosynthesis CL(10:0/16:1(9Z)/16:1(11Z)/28:1(9Z)) (SMP0004690, PW005488)

Organism: Saccharomyces cerevisiae
Category: Metabolite Pathway / Metabolic

Summary:
The biosynthesis of cardiolipin (CL) begins in the endoplasmic reticulum. Glycerone phosphate interacts with an NADPH resulting in the release of NADP and glycerol 3-phosphate. Glycerol 3-phosphate reacts with glycerol-3-phosphate O-acyltransferase resulting in the release of 1-acyl-sn-glycerol 3-phosphate (lysophosphatidic acid or LysoPA). The resulting compound reacts with an acyl-CoA via lysophosphatidate acyltransferase, resulting in the release of a phosphatidic acid (PA or 1,2-diacyl-sn-glycerol 3-phosphate). Phosphatidic acid is transported to the mitochondrial outer membrane. Once in, it gets transported into the mitochondrial inner membrane. The phosphatidic acid reacts with cytidine triphosphate through a phosphatidate cytidyltransferase resulting in the release of a CDP-diacylglycerol (CDP-DG). The resulting compound reacts with a glycerol 3-phosphate through a CDP-diacylglycerol-glycerol-3-phosphate 3-phosphatidyltransferase resulting in the release of cytidine monophosphate and phosphatidylglycerophosphate (PGP). PGP reacts with phosphatidylglycerophosphatase GEP4 resulting in the release of phosphatidylglycerol (PG). PG reacts with a CDP-DG through a cardiolipin synthase resulting in the release of CL and cytidine monophosphate. Cardiolipin remodelling begins with the removal of an acyl chain to form 1-monolysocardiolipin (1-MLCL) via the lipase Cld1p. This is followed by the enzyme Taz1p transferring an acyl chain from a phospholipid (e.g. phosphatidylcholine) to reform cardiolipin.

Proteins:
Glycerol-3-phosphate O-acyltransferase 2 (GPT2, P36148); Glycerol-3-phosphate O-acyltransferase 1 (SCT1, P32784); acyl-CoA:lyso-phospholipid acyltransferase (ALE1, Q08548); Probable 1-acyl-sn-glycerol-3-phosphate acyltransferase (SLC1, P33333); Lipase 4 (TGL4, P36165); Lysophosphatidic acid:oleoyl-CoA acyltransferase 1 (LOA1, Q06508); Lipase 5 (TGL5, Q12043); CDP-diacylglycerol--glycerol-3-phosphate 3-phosphatidyltransferase (PGS1, P25578); Phosphatidate cytidylyltransferase, mitochondrial (TAM41, P53230); Phosphatidylglycerophosphatase GEP4, mitochondrial (GEP4, P38812); Protein UPS1, mitochondrial (UPS1, Q05776); Mitochondrial distribution and morphology protein 34 (MDM34, P53083); Phosphatidate cytidylyltransferase (CDS1, P38221); Mitochondrial distribution and morphology protein 35 (MDM35, O60200); Maintenance of mitochondrial morphology protein 1 (MMM1, P41800); Mitochondrial distribution and morphology protein 10 (MDM10, P18409); Mitochondrial distribution and morphology protein 12 (MDM12, Q92328); Cardiolipin synthase (CMP-forming) (CRD1, Q07560); lipase Cldp1 (CENPK1137D_3078, N1P9W4); transacylase Taz1p (CENPK1137D_1833, N1NWI7)

Metabolites:
(2E)-Hexadecenoyl-CoA; 1-MLCL(0:0/16:0/16:0/16:0); 1-palmitoylglycerol 3-phosphate; 2-MLCL(16:0/16:0/16:0/0:0); CDP-DG(10:0/16:1(9Z)); CDP-DG(16:1(11Z)/28:1(9Z)); CL(10:0/16:1(9Z)/16:1(11Z)/28:1(9Z)); Coenzyme A; Cytidine monophosphate; Cytidine triphosphate; Glycerol 3-phosphate; Glycerone phosphate; Hydrogen Ion; NADP; NADPH; PA(10:0/16:1(9Z)); PG(16:0/16:0); PGP(16:0/16:0); Palmityl-CoA; Phosphate; Pyrophosphate; Water

Reactions:
1. Hydrogen Ion + Glycerone phosphate + NADPH => NADP + Glycerol 3-phosphate
2. (2E)-Hexadecenoyl-CoA + Glycerol 3-phosphate => Coenzyme A + 1-palmitoylglycerol 3-phosphate; catalyst: Glycerol-3-phosphate O-acyltransferase (GPT2, SCT1)
3. Palmityl-CoA + 1-palmitoylglycerol 3-phosphate => Coenzyme A + PA(10:0/16:1(9Z)); catalyst: oleoyl-CoA: lysophosphatidate acyltransferase (LOA1, ALE1, TGL4, SLC1, TGL5)
4. Transport: PA(10:0/16:1(9Z)) [Mitochondrial Outer Membrane] => PA(10:0/16:1(9Z)) [Inner Membrane]; transporter: Ups1/Mdm35p heterodimer (UPS1, MDM35)
5. Transport: PA(10:0/16:1(9Z)) [Endoplasmic Reticulum] => PA(10:0/16:1(9Z)) [Mitochondrial Outer Membrane]; transporter: ERMES COMPLEX (MMM1, MDM12, MDM10, MDM34)
6. PA(10:0/16:1(9Z)) + Cytidine triphosphate + Hydrogen Ion => CDP-DG(10:0/16:1(9Z)) + Pyrophosphate; catalyst: Phosphatidate cytidylyltransferase (CDS1, TAM41); EC 2.7.7.41
7. CDP-DG(10:0/16:1(9Z)) + Glycerol 3-phosphate => Cytidine monophosphate + PGP(16:0/16:0) + Hydrogen Ion; catalyst: CDP-diacylglycerol--glycerol-3-phosphate 3-phosphatidyltransferase (PGS1); EC 2.7.8.5
8. Water + PGP(16:0/16:0) => PG(16:0/16:0) + Phosphate; catalyst: Phosphatidylglycerophosphatase GEP4, mitochondrial (GEP4); EC 3.1.3.27
9. PG(16:0/16:0) + CDP-DG(16:1(11Z)/28:1(9Z)) => Cytidine monophosphate + CL(10:0/16:1(9Z)/16:1(11Z)/28:1(9Z)) + Hydrogen Ion; catalyst: Cardiolipin synthase (CMP-forming) (CRD1); EC 2.7.8.41
10. CL(10:0/16:1(9Z)/16:1(11Z)/28:1(9Z)) => CL(10:0/16:1(9Z)/16:1(11Z)/28:1(9Z)) (the change is not specified)
11. CL(10:0/16:1(9Z)/16:1(11Z)/28:1(9Z)) => 1-MLCL(0:0/16:0/16:0/16:0); catalyst: lipase Cldp1 (CENPK1137D_3078)
12. 1-MLCL(0:0/16:0/16:0/16:0) => 2-MLCL(16:0/16:0/16:0/0:0)
13. 2-MLCL(16:0/16:0/16:0/0:0) => 2-MLCL(16:0/16:0/16:0/0:0) (the change is not specified)
14. 2-MLCL(16:0/16:0/16:0/0:0) => CL(10:0/16:1(9Z)/16:1(11Z)/28:1(9Z)); catalyst: transacylase Taz1p (CENPK1137D_1833)

References:
PMID 8196651, PMID 7961476, PMID 15210723, PMID 7476212, PMID 8789261, PMID 9169874, PMID 11544256, PMID 8196765, PMID 24374639, PMID 7608137, PMID 1332308, PMID 8972579, PMID 8203164